One subsystem of AGORA2 Bacillus megaterium NBRC 15308 ATCC 14581, a genome-scale metabolic model of Bacillus megaterium NBRC 15308 ATCC 14581, version 2.01: 16 reactions and 25 genes.

- ATP + 5-Phospho-alpha-D-ribose 1-diphosphate → Diphosphate + 1-(5-Phosphoribosyl)-ATP in the cytosol. ATP phosphoribosyltransferase (EC 2.4.2.17), encoded by BMT_RS03505 or (unknown gene and BMT_RS03500).
- Water + 1-(5-Phosphoribosyl)-ATP → proton + Diphosphate + 1-(5-Phosphoribosyl)-AMP in the cytosol. phosphoribosyl-ATP pyrophosphatase (EC 3.6.1.31), encoded by BMT_RS03535 and BMT_RS03535.
- Water + 1-(5-Phosphoribosyl)-AMP → 1-(5-Phosphoribosyl)-5-[(5-phosphoribosylamino)methylideneamino]imidazole-4-carboxamide in the cytosol. phosphoribosyl-AMP cyclohydrolase (EC 3.5.4.19), encoded by BMT_RS03535 and BMT_RS03535.
- 1-(5-Phosphoribosyl)-5-[(5-phosphoribosylamino)methylideneamino]imidazole-4-carboxamide ⇌ 5-[(5-phospho-1-deoxyribulos-1-ylamino)methylideneamino]-1-(5-phosphoribosyl)imidazole-4-carboxamide in the cytosol. 1-(5-phosphoribosyl)-5-[(5-phosphoribosylamino)methylideneamino)imidazole-4-carboxamide isomerase (EC 5.3.1.16), encoded by BMT_RS03525.
- L-glutamine + 5-[(5-phospho-1-deoxyribulos-1-ylamino)methylideneamino]-1-(5-phosphoribosyl)imidazole-4-carboxamide → 5-Amino-1-(5-Phospho-D-ribosyl)imidazole-4-carboxamide + D-erythro-1-(Imidazol-4-yl)glycerol 3-phosphate + L-glutamate + proton in the cytosol. Imidazole-glycerol-3-phosphate synthase (EC 2.4.2.-), encoded by BMT_RS03530 and BMT_RS03520.
- D-erythro-1-(Imidazol-4-yl)glycerol 3-phosphate → Water + 3-(Imidazol-4-yl)-2-oxopropyl phosphate in the cytosol. imidazoleglycerol-phosphate dehydratase (EC 4.2.1.19), encoded by BMT_RS03515.
- 2-Oxoglutarate + L-Histidinol phosphate ⇌ L-glutamate + 3-(Imidazol-4-yl)-2-oxopropyl phosphate in the cytosol. Histidinol-phosphate aminotransferase (EC 2.6.1.9), encoded by (BMT_RS27525 or BMT_RS14460) and (BMT_RS14460 or BMT_RS27525).
- Water + L-Histidinol phosphate → L-Histidinol + hydrogenphosphate in the cytosol. histidinol-phosphatase (EC 3.1.3.15), encoded by BMT_RS02510 or BMT_RS09865.
- L-Histidinol + Nicotinamide adenine dinucleotide ⇌ proton + L-Histidinal + Nicotinamide adenine dinucleotide - reduced in the cytosol. L-histidinol:NAD+ oxidoreductase, encoded by BMT_RS03510.
- Water + L-Histidinal + Nicotinamide adenine dinucleotide → 2 proton + L-histidine + Nicotinamide adenine dinucleotide - reduced in the cytosol. L-histidinal:NAD+ oxidoreductase, encoded by BMT_RS03510.
- L-histidine → Ammonium + Urocanate in the cytosol. Histidase (EC 4.3.1.3), encoded by BMT_RS06815.
- Water + Urocanate → 4-Imidazolone-5-propanoate in the cytosol. Urocanase (EC 4.2.1.49), encoded by BMT_RS06820.
- 4-Imidazolone-5-propanoate + Water → N-Formimidoyl-L-glutamate + proton in the cytosol. Imidazolonepropionase (EC 3.5.2.7), encoded by BMT_RS06825 or BMT_RS07110.
- N-Formimidoyl-L-glutamate + Water + proton → Formamide + L-glutamate in the cytosol. formimidoylglutamase (EC 3.5.3.8), encoded by BMT_RS06830.
- Water + imidazole-4-acetaldehyde + Nicotinamide adenine dinucleotide → 2 proton + imidazol-4-ylacetate + Nicotinamide adenine dinucleotide - reduced in the cytosol. Imidazole Acetaldeyde Dehydrogenase (EC 1.2.1.3), encoded by BMT_RS23025 or BMT_RS25155 or BMT_RS23745 or BMT_RS18895 or BMT_RS06665 or BMT_RS24270.
- Water + Indole-3-acetamide → indole-3-acetate + Ammonium in the cytosol. iad[c] amidohydrolase (EC 3.5.1.4), encoded by BMT_RS00250 or BMT_RS18025.

Genes: BMT_RS03505, BMT_RS03500, BMT_RS06830, BMT_RS06815, BMT_RS03510, BMT_RS02510, BMT_RS09865, BMT_RS27525, BMT_RS14460, BMT_RS03530, BMT_RS03520, BMT_RS03515, BMT_RS23025, BMT_RS25155, BMT_RS23745, BMT_RS18895, BMT_RS06665, BMT_RS24270, BMT_RS00250, BMT_RS18025, BMT_RS06825, BMT_RS07110, BMT_RS03535, BMT_RS03525, BMT_RS06820

Subsystem: Histidine metabolism